1114_or_mb1_mdr_rdr_dp_mb2_lib_bz_fix (JorgeAEP/JorgeEspejel_MasterThesis): Glycerophospholipid metabolism
Organism: an organism or community that the file does not name
87 reactions and 13 genes.
The model file names no subsystems; reactions are grouped by the subsystem or pathway that their identifiers have in BiGG, VMH, KEGG or MetaCyc, so a group may be only a fragment of its pathway.

reaction | equation | compartment | EC | gene rule | PMID
2-acyl-glycerophospho-ethanolamine acyltransferase (n-C12:0) | 2-Acyl-sn-glycero-3-phosphoethanolamine (n-C12:0) + ATP + Dodecanoate (n-C12:0) => AMP + Phosphatidylethanolamine (didodecanoyl, n-C12:0) + Diphosphate | cytosol | - | OCMEHE_02289 | -
2-acyl-glycerophospho-ethanolamine acyltransferase (n-C16:1) | 2-Acyl-sn-glycero-3-phosphoethanolamine (n-C16:1) + ATP + Hexadecenoate (n-C16:1) => AMP + Phosphatidylethanolamine (dihexadec-9enoyl, n-C16:1) + Diphosphate | cytosol | - | OCMEHE_02289 | -
2-acyl-glycerophospho-ethanolamine acyltransferase (n-C18:1) | 2-Acyl-sn-glycero-3-phosphoethanolamine (n-C18:1) + ATP + Octadecenoate (n-C18:1) => AMP + Phosphatidylethanolamine (dioctadec-11-enoyl, n-C18:1) + Diphosphate | cytosol | - | OCMEHE_02289 | -
2-acyl-glycerophospho-glycerol acyltransferase (n-C12:0) | 2-Acyl-sn-glycero-3-phosphoglycerol (n-C12:0) + ATP + Dodecanoate (n-C12:0) => AMP + Phosphatidylglycerol (didodecanoyl, n-C12:0) + Diphosphate | cytosol | - | OCMEHE_02289 | -
2-acyl-glycerophospho-glycerol acyltransferase (n-C14:0) | 2-Acyl-sn-glycero-3-phosphoglycerol (n-C14:0) + ATP + Tetradecanoate (n-C14:0) => AMP + Phosphatidylglycerol (ditetradecanoyl, n-C14:0) + Diphosphate | cytosol | - | OCMEHE_02289 | -
1-hexadecanoyl-sn-glycerol 3-phosphate O-acyltransferase (n-C16:0) | 1-hexadecanoyl-sn-glycerol 3-phosphate + Palmitoyl-ACP (n-C16:0ACP) => Acyl carrier protein + 1,2-dihexadecanoyl-sn-glycerol 3-phosphate | cytosol | 2.3.1.51 | OCMEHE_01936 or OCMEHE_02286 or OCMEHE_02912 | -
CDP-diacylglycerol synthetase (n-C16:0) | CTP + H+ + 1,2-dihexadecanoyl-sn-glycerol 3-phosphate => CDP-1,2-dihexadecanoylglycerol + Diphosphate | cytosol | 2.7.7.41 | OCMEHE_02033 | -
CLS | CDP-1,2-dihexadecanoylglycerol + Phosphatidylglycerol (dihexadecanoyl, n-C16:0) <=> Cardiolipin (tetrahexadecanoyl, n-C16:0) + CMP + H+ | cytosol | - | - | -
Cardiolipin synthase (n-C16:0) | 2 Phosphatidylglycerol (dihexadecanoyl, n-C16:0) <=> Cardiolipin (tetrahexadecanoyl, n-C16:0) + Glycerol | cytosol | - | - | -
Phosphatidylglycerol synthase (n-C16:0) | CDP-1,2-dihexadecanoylglycerol + Glycerol 3-phosphate => CMP + H+ + Phosphatidylglycerophosphate (dihexadecanoyl, n-C16:0) | cytosol | 2.7.8.5 | OCMEHE_02922 or OCMEHE_03040 | -
Phosphatidylglycerol phosphate phosphatase (n-C16:0) | H2O + Phosphatidylglycerophosphate (dihexadecanoyl, n-C16:0) => Phosphatidylglycerol (dihexadecanoyl, n-C16:0) + Phosphate | cytosol | 3.1.3.27 | - | -
Phosphatidylserine syntase (n-C16:0) | CDP-1,2-dihexadecanoylglycerol + L-Serine => CMP + H+ + Phosphatidylserine (dihexadecanoyl, n-C16:0) | cytosol | 2.7.8.8 | - | -
Phosphatidylserine decarboxylase (n-C16:0) | H+ + Phosphatidylserine (dihexadecanoyl, n-C16:0) => CO2 + Phosphatidylethanolamine (dihexadecanoyl, n-C16:0) | cytosol | 4.1.1.65 | - | -
Aldose reductase (acetol) | Acetol cytosol + H+ + Nicotinamide adenine dinucleotide - reduced => (R)-Propane-1,2-diol + Nicotinamide adenine dinucleotide | cytosol | - | - | -
Diacylglycerol kinase (n-C12:0) | 1,2-Diacyl-sn-glycerol (didodecanoyl, n-C12:0) + ATP => ADP + H+ + 1,2-didodecanoyl-sn-glycerol 3-phosphate | cytosol | - | - | -
CDP-diacylglycerol synthetase (n-C12:0) | CTP + H+ + 1,2-didodecanoyl-sn-glycerol 3-phosphate => CDP-1,2-didodecanoylglycerol + Diphosphate | cytosol | 2.7.7.41 | - | -
Phosphatidylglycerol synthase (n-C12:0) | CDP-1,2-didodecanoylglycerol + Glycerol 3-phosphate => CMP + H+ + Phosphatidylglycerophosphate (didodecanoyl, n-C12:0) | cytosol | 2.7.8.5 | - | -
Diacylglycerol kinase (n-C14:1) | 1,2-Diacyl-sn-glycerol (ditetradec-7-enoyl, n-C14:1) + ATP => ADP + H+ + 1,2-ditetradec-7-enoyl-sn-glycerol 3-phosphate | cytosol | - | - | -
CDP-diacylglycerol synthetase (n-C14:1) | CTP + H+ + 1,2-ditetradec-7-enoyl-sn-glycerol 3-phosphate => CDP-1,2-ditetradec-7-enoylglycerol + Diphosphate | cytosol | 2.7.7.41 | - | -
Phosphatidylglycerol synthase (n-C14:1) | CDP-1,2-ditetradec-7-enoylglycerol + Glycerol 3-phosphate => CMP + H+ + Phosphatidylglycerophosphate (ditetradec-7-enoyl, n-C14:1) | cytosol | - | - | -
Phosphatidylglycerol phosphate phosphatase (n-C14:1) | H2O + Phosphatidylglycerophosphate (ditetradec-7-enoyl, n-C14:1) => Phosphatidylglycerol (ditetradec-7-enoyl, n-C14:1) + Phosphate | cytosol | - | - | -
Diacylglycerol kinase (n-C16:0) | 1,2-Diacyl-sn-glycerol (dihexadecanoyl, n-C16:0) + ATP => ADP + H+ + 1,2-dihexadecanoyl-sn-glycerol 3-phosphate | cytosol | 2.7.1.107 | OCMEHE_01898 | -
Diacylglycerol kinase (n-C18:1) | 1,2-Diacyl-sn-glycerol (dioctadec-11-enoyl, n-C18:1) + ATP => ADP + H+ + 1,2-dioctadec-11-enoyl-sn-glycerol 3-phosphate | cytosol | - | - | -
CDP-diacylglycerol synthetase (n-C18:1) | CTP + H+ + 1,2-dioctadec-11-enoyl-sn-glycerol 3-phosphate => CDP-1,2-dioctadec-11-enoylglycerol + Diphosphate | cytosol | 2.7.7.41 | - | -
Phosphatidylglycerol synthase (n-C18:1) | CDP-1,2-dioctadec-11-enoylglycerol + Glycerol 3-phosphate => CMP + H+ + Phosphatidylglycerophosphate (dioctadec-11-enoyl, n-C18:1) | cytosol | 2.7.8.5 | - | -
Phosphatidylglycerol phosphate phosphatase (n-C18:1) | H2O + Phosphatidylglycerophosphate (dioctadec-11-enoyl, n-C18:1) => Phosphatidylglycerol (dioctadec-11-enoyl, n-C18:1) + Phosphate | cytosol | 3.1.3.27 | - | -
Glycerol 3 phosphate dehydrogenase  NAD | Dihydroxyacetone phosphate + H+ + Nicotinamide adenine dinucleotide - reduced <=> Glycerol 3-phosphate + Nicotinamide adenine dinucleotide | cytosol | 1.1.1.8, 1.1.1.94 | OCMEHE_01937 | -
Glycerol-3-phosphate acyltransferase (C12:0) | Dodecanoyl-ACP (n-C12:0ACP) + Glycerol 3-phosphate => 1-dodecanoyl-sn-glycerol 3-phosphate + Acyl carrier protein | cytosol | 2.3.1.15 | - | -
1-tetradecanoyl-sn-glycerol 3-phosphate O-acyltransferase (n-C12:0) | 1-dodecanoyl-sn-glycerol 3-phosphate + Dodecanoyl-ACP (n-C12:0ACP) => Acyl carrier protein + 1,2-didodecanoyl-sn-glycerol 3-phosphate | cytosol | 2.3.1.51 | OCMEHE_01936 | -
Glycerol-3-phosphate acyltransferase (C14:1) | Glycerol 3-phosphate + Cis-tetradec-7-enoyl-[acyl-carrier protein] (n-C14:1) => 1-tetradec-7-enoyl-sn-glycerol 3-phosphate + Acyl carrier protein | cytosol | 2.3.1.15 | - | -
1-tetradec-7-enoyl-sn-glycerol 3-phosphate O-acyltransferase (n-C14:1) | 1-tetradec-7-enoyl-sn-glycerol 3-phosphate + Cis-tetradec-7-enoyl-[acyl-carrier protein] (n-C14:1) => Acyl carrier protein + 1,2-ditetradec-7-enoyl-sn-glycerol 3-phosphate | cytosol | 2.3.1.51 | OCMEHE_01936 | -
Glycerol-3-phosphate acyltransferase (C16:1) | Glycerol 3-phosphate + Cis-hexadec-9-enoyl-[acyl-carrier protein] (n-C16:1) => 1-hexadec-9-enoyl-sn-glycerol 3-phosphate + Acyl carrier protein | cytosol | 2.3.1.15 | - | -
1-hexadec-7-enoyl-sn-glycerol 3-phosphate O-acyltransferase (n-C16:1) | 1-hexadec-9-enoyl-sn-glycerol 3-phosphate + Cis-hexadec-9-enoyl-[acyl-carrier protein] (n-C16:1) => Acyl carrier protein + 1,2-dihexadec-9-enoyl-sn-glycerol 3-phosphate | cytosol | 2.3.1.51 | OCMEHE_01936 | -
Glycerol-3-phosphate acyltransferase (C18:0) | Glycerol 3-phosphate + Octadecanoyl-ACP (n-C18:0ACP) => 1-octadecanoyl-sn-glycerol 3-phosphate + Acyl carrier protein | cytosol | 2.3.1.15 | - | -
1-octadecanoyl-sn-glycerol 3-phosphate O-acyltransferase (n-C18:0) | 1-octadecanoyl-sn-glycerol 3-phosphate + Octadecanoyl-ACP (n-C18:0ACP) => Acyl carrier protein + 1,2-dioctadecanoyl-sn-glycerol 3-phosphate | cytosol | 2.3.1.51 | OCMEHE_01936 | -
CDP-diacylglycerol synthetase (n-C18:0) | CTP + H+ + 1,2-dioctadecanoyl-sn-glycerol 3-phosphate => CDP-1,2-dioctadecanoylglycerol + Diphosphate | cytosol | 2.7.7.41 | - | -
Phosphatidylglycerol synthase (n-C18:0) | CDP-1,2-dioctadecanoylglycerol + Glycerol 3-phosphate => CMP + H+ + Phosphatidylglycerophosphate (dioctadecanoyl, n-C18:0) | cytosol | 2.7.8.5 | - | -
Phosphatidylglycerol phosphate phosphatase (n-C18:0) | H2O + Phosphatidylglycerophosphate (dioctadecanoyl, n-C18:0) => Phosphatidylglycerol (dioctadecanoyl, n-C18:0) + Phosphate | cytosol | 3.1.3.27 | - | -
Phosphatidylserine syntase (n-C18:0) | CDP-1,2-dioctadecanoylglycerol + L-Serine => CMP + H+ + Phosphatidylserine (dioctadecanoyl, n-C18:0) | cytosol | 2.7.8.8 | - | -
Phosphatidylserine decarboxylase (n-C18:0) | H+ + Phosphatidylserine (dioctadecanoyl, n-C18:0) => CO2 + Phosphatidylethanolamine (dioctadecanoyl, n-C18:0) | cytosol | 4.1.1.65 | - | -
Glycerol-3-phosphate acyltransferase (C18:1) | Glycerol 3-phosphate + Cis-octadec-11-enoyl-[acyl-carrier protein] (n-C18:1) => 1-octadec-11-enoyl-sn-glycerol 3-phosphate + Acyl carrier protein | cytosol | 2.3.1.15 | - | -
1-octadec-7-enoyl-sn-glycerol 3-phosphate O-acyltransferase (n-C18:1) | 1-octadec-11-enoyl-sn-glycerol 3-phosphate + Cis-octadec-11-enoyl-[acyl-carrier protein] (n-C18:1) => Acyl carrier protein + 1,2-dioctadec-11-enoyl-sn-glycerol 3-phosphate | cytosol | 2.3.1.51 | OCMEHE_01936 | -
Glycerophosphodiester phosphodiesterase (Glycerophosphocholine) | Sn-Glycero-3-phosphocholine + H2O => Choline + Glycerol 3-phosphate + H+ | cytosol | 3.1.4.2, 3.1.4.46 | OCMEHE_01465 | -
Lysophospholipase L2 (2-acylglycerophosphotidate, n-C14:1) | 2-tetradec-7-enoyl-sn-glycerol 3-phosphate + H2O => Glycerol 3-phosphate + 2 H+ + Tetradecenoate (n-C14:1) | cytosol | 3.1.1.5 | - | -
2-acyl-glycerophospho-ethanolamine acyltransferase (n-C14:1) | 2-Acyl-sn-glycero-3-phosphoethanolamine (n-C14:1) + ATP + Tetradecenoate (n-C14:1) => AMP + Phosphatidylethanolamine (ditetradec-7-enoyl, n-C14:1) + Diphosphate | cytosol | - | OCMEHE_02289 | -
Lysophospholipase L2 (2-acylglycerophosphoethanolamine, n-C16:0) | 2-Acyl-sn-glycero-3-phosphoethanolamine (n-C16:0) + H2O => Sn-Glycero-3-phosphoethanolamine + H+ + Hexadecanoate (n-C16:0) | cytosol | 3.1.1.5 | OCMEHE_01209 | -
Glycerophosphodiester phosphodiesterase (Glycerophosphoethanolamine) | Sn-Glycero-3-phosphoethanolamine + H2O => Ethanolamine + Glycerol 3-phosphate + H+ | cytosol | 3.1.4.2, 3.1.4.46 | OCMEHE_01465 or OCMEHE_02669 | -
2-acyl-glycerophospho-ethanolamine acyltransferase (n-C16:0) | 2-Acyl-sn-glycero-3-phosphoethanolamine (n-C16:0) + ATP + Hexadecanoate (n-C16:0) => AMP + Phosphatidylethanolamine (dihexadecanoyl, n-C16:0) + Diphosphate | cytosol | 2.3.1.40 | OCMEHE_02289 | -
Lysophospholipase L2 (2-acylglycerophosphoethanolamine, n-C18:0) | 2-Acyl-sn-glycero-3-phosphoethanolamine (n-C18:0) + H2O => Sn-Glycero-3-phosphoethanolamine + H+ + Octadecanoate (n-C18:0) | cytosol | 3.1.1.5 | OCMEHE_01209 | -
2-acyl-glycerophospho-ethanolamine acyltransferase (n-C18:0) | 2-Acyl-sn-glycero-3-phosphoethanolamine (n-C18:0) + ATP + Octadecanoate (n-C18:0) => AMP + Phosphatidylethanolamine (dioctadecanoyl, n-C18:0) + Diphosphate | cytosol | 2.3.1.40 | OCMEHE_02289 | -
Phosphatidylglycerol phosphate phosphatase (periplasm, n-C14:0) | H2O + Phosphatidylglycerophosphate (didodecanoyl, n-C12:0) => Phosphatidylglycerol (didodecanoyl, n-C12:0) + Phosphate | periplasm | 3.1.3.27 | - | -
Cardiolipin synthase (periplasmic, n-C12:0) | 2 Phosphatidylglycerol (didodecanoyl, n-C12:0) <=> Cardiolipin (tetradodecanoyl, n-C12:0) + Glycerol | periplasm | - | OCMEHE_00668 | -
Cardiolipin hydrolase (periplasm, n-C12:0) | Cardiolipin (tetradodecanoyl, n-C12:0) + H2O => H+ + 1,2-didodecanoyl-sn-glycerol 3-phosphate + Phosphatidylglycerol (didodecanoyl, n-C12:0) | periplasm | - | - | -
Phosphatidate phosphatase (periplasmic, n-C12:0) | H2O + 1,2-didodecanoyl-sn-glycerol 3-phosphate => 1,2-Diacyl-sn-glycerol (didodecanoyl, n-C12:0) + Phosphate | periplasm | - | - | -
Phospholipase A2 (phosphatidate, n-C12:0) (periplasm) | H2O + 1,2-didodecanoyl-sn-glycerol 3-phosphate => 1-dodecanoyl-sn-glycerol 3-phosphate + Dodecanoate (n-C12:0) + H+ | periplasm | 3.1.1.4 | - | -
Lysophospholipase L1 (2-acylglycerophosphotidate, n-C12:0) (periplasm) | 1-dodecanoyl-sn-glycerol 3-phosphate + H2O => Dodecanoate (n-C12:0) + Glycerol 3-phosphate + H+ | periplasm | 3.1.1.5 | - | -
Phospholipase A1 (phosphatidylglycerol, n-C12:0) (periplasm) | H2O + Phosphatidylglycerol (didodecanoyl, n-C12:0) => 2-Acyl-sn-glycero-3-phosphoglycerol (n-C12:0) + Dodecanoate (n-C12:0) + H+ | periplasm | - | - | -
Cardiolipin synthase (periplasmic, n-C14:1) | 2 Phosphatidylglycerol (ditetradec-7-enoyl, n-C14:1) <=> Cardiolipin (tetratetradec-7-enoyl, n-C14:1) + Glycerol | periplasm | - | OCMEHE_00668 | -
Cardiolipin hydrolase (periplasm, n-C14:1) | Cardiolipin (tetratetradec-7-enoyl, n-C14:1) + H2O => H+ + 1,2-ditetradec-7-enoyl-sn-glycerol 3-phosphate + Phosphatidylglycerol (ditetradec-7-enoyl, n-C14:1) | periplasm | - | - | -
Phosphatidate phosphatase (periplasmic, n-C14:1) | H2O + 1,2-ditetradec-7-enoyl-sn-glycerol 3-phosphate => 1,2-Diacyl-sn-glycerol (ditetradec-7-enoyl, n-C14:1) + Phosphate | periplasm | - | - | -
Phospholipase A1 (phosphatidate, n-C14:1) (periplasm) | H2O + 1,2-ditetradec-7-enoyl-sn-glycerol 3-phosphate => 2-tetradec-7-enoyl-sn-glycerol 3-phosphate + Tetradecenoate (n-C14:1) | periplasm | 3.1.1.32 | - | -
Cardiolipin synthase (periplasmic, n-C16:0) | 2 Phosphatidylglycerol (dihexadecanoyl, n-C16:0) <=> Cardiolipin (tetrahexadecanoyl, n-C16:0) + Glycerol | periplasm | - | OCMEHE_00668 | -
Cardiolipin hydrolase (periplasm, n-C16:0) | Cardiolipin (tetrahexadecanoyl, n-C16:0) + H2O => H+ + 1,2-dihexadecanoyl-sn-glycerol 3-phosphate + Phosphatidylglycerol (dihexadecanoyl, n-C16:0) | periplasm | - | - | -
Phosphatidate phosphatase (periplasmic, n-C16:0) | H2O + 1,2-dihexadecanoyl-sn-glycerol 3-phosphate => 1,2-Diacyl-sn-glycerol (dihexadecanoyl, n-C16:0) + Phosphate | periplasm | 3.1.3.4 | - | -
Phospholipase A2 (phosphatidate, n-C16:0) (periplasm) | H2O + 1,2-dihexadecanoyl-sn-glycerol 3-phosphate => 1-hexadecanoyl-sn-glycerol 3-phosphate + H+ + Hexadecanoate (n-C16:0) | periplasm | 3.1.1.4 | - | -
Lysophospholipase L1 (2-acylglycerophosphotidate, n-C16:0) (periplasm) | 1-hexadecanoyl-sn-glycerol 3-phosphate + H2O => Glycerol 3-phosphate + H+ + Hexadecanoate (n-C16:0) | periplasm | 3.1.1.5 | - | -
Cardiolipin synthase (periplasmic, n-C16:1) | 2 Phosphatidylglycerol (dihexadec-9-enoyl, n-C16:1) <=> Cardiolipin (tetrahexadec-9-enoyl, n-C16:1) + Glycerol | periplasm | - | OCMEHE_00668 | -
Cardiolipin hydrolase (periplasm, n-C16:1) | Cardiolipin (tetrahexadec-9-enoyl, n-C16:1) + H2O => H+ + 1,2-dihexadec-9-enoyl-sn-glycerol 3-phosphate + Phosphatidylglycerol (dihexadec-9-enoyl, n-C16:1) | periplasm | - | - | -
Phospholipase A2 (phosphatidate, n-C16:1) (periplasm) | H2O + 1,2-dihexadec-9-enoyl-sn-glycerol 3-phosphate => 1-hexadec-9-enoyl-sn-glycerol 3-phosphate + H+ + Hexadecenoate (n-C16:1) | periplasm | - | - | -
Lysophospholipase L1 (2-acylglycerophosphotidate, n-C16:1) (periplasm) | 1-hexadec-9-enoyl-sn-glycerol 3-phosphate + H2O => Glycerol 3-phosphate + H+ + Hexadecenoate (n-C16:1) | periplasm | - | - | -
Cardiolipin synthase (periplasmic, n-C18:0) | 2 Phosphatidylglycerol (dioctadecanoyl, n-C18:0) <=> Cardiolipin (tetraoctadecanoyl, n-C18:0) + Glycerol | periplasm | - | OCMEHE_00668 | -
Cardiolipin hydrolase (periplasm, n-C18:0) | Cardiolipin (tetraoctadecanoyl, n-C18:0) + H2O => H+ + 1,2-dioctadecanoyl-sn-glycerol 3-phosphate + Phosphatidylglycerol (dioctadecanoyl, n-C18:0) | periplasm | - | - | -
Phospholipase A2 (phosphatidate, n-C18:0) (periplasm) | H2O + 1,2-dioctadecanoyl-sn-glycerol 3-phosphate => 1-octadecanoyl-sn-glycerol 3-phosphate + H+ + Octadecanoate (n-C18:0) | periplasm | 3.1.1.4 | - | -
Lysophospholipase L1 (2-acylglycerophosphotidate, n-C18:0) (periplasm) | 1-octadecanoyl-sn-glycerol 3-phosphate + H2O => Glycerol 3-phosphate + H+ + Octadecanoate (n-C18:0) | periplasm | 3.1.1.5 | - | -
Cardiolipin synthase (periplasmic, n-C18:1) | 2 Phosphatidylglycerol (dioctadec-11-enoyl, n-C18:1) <=> Cardiolipin (tetraoctadec-11-enoyl, n-C18:1) + Glycerol | periplasm | - | OCMEHE_00668 | -
Cardiolipin hydrolase (periplasm, n-C18:1) | Cardiolipin (tetraoctadec-11-enoyl, n-C18:1) + H2O => H+ + 1,2-dioctadec-11-enoyl-sn-glycerol 3-phosphate + Phosphatidylglycerol (dioctadec-11-enoyl, n-C18:1) | periplasm | - | - | -
Phosphatidate phosphatase (periplasmic, n-C18:1) | H2O + 1,2-dioctadec-11-enoyl-sn-glycerol 3-phosphate => 1,2-Diacyl-sn-glycerol (dioctadec-11-enoyl, n-C18:1) + Phosphate | periplasm | - | - | -
Phospholipase A2 (phosphatidate, n-C18:1) (periplasm) | H2O + 1,2-dioctadec-11-enoyl-sn-glycerol 3-phosphate => 1-octadec-11-enoyl-sn-glycerol 3-phosphate + H+ + Octadecenoate (n-C18:1) | periplasm | - | - | -
Lysophospholipase L1 (2-acylglycerophosphotidate, n-C18:1) (periplasm) | 1-octadec-11-enoyl-sn-glycerol 3-phosphate + H2O => Glycerol 3-phosphate + H+ + Octadecenoate (n-C18:1) | periplasm | - | - | -
Phosphatidylglycerol phosphate phosphatase (periplasm, n-C16:0) | H2O + Phosphatidylglycerophosphate (dihexadecanoyl, n-C16:0) => Phosphatidylglycerol (dihexadecanoyl, n-C16:0) + Phosphate | periplasm | 3.1.3.27 | - | -
Phospholipase A1 (phosphatidylethanolamine, n-C12:0) (periplasm) | H2O + Phosphatidylethanolamine (didodecanoyl, n-C12:0) => 2-Acyl-sn-glycero-3-phosphoethanolamine (n-C12:0) + Dodecanoate (n-C12:0) + H+ | periplasm | - | - | -
Phospholipase A1 (phosphatidylethanolamine, n-C14:1) (periplasm) | H2O + Phosphatidylethanolamine (ditetradec-7-enoyl, n-C14:1) => 2-Acyl-sn-glycero-3-phosphoethanolamine (n-C14:1) + H+ + Tetradecenoate (n-C14:1) | periplasm | - | - | -
Phospholipase A1 (phosphatidylethanolamine, n-C16:0) (periplasm) | H2O + Phosphatidylethanolamine (dihexadecanoyl, n-C16:0) => 2-Acyl-sn-glycero-3-phosphoethanolamine (n-C16:0) + H+ + Hexadecanoate (n-C16:0) | periplasm | 3.1.1.32 | - | -
Phospholipase A1 (phosphatidylethanolamine, n-C16:1) (periplasm) | H2O + Phosphatidylethanolamine (dihexadec-9enoyl, n-C16:1) => 2-Acyl-sn-glycero-3-phosphoethanolamine (n-C16:1) + H+ + Hexadecenoate (n-C16:1) | periplasm | - | - | -
Phospholipase A1 (phosphatidylethanolamine, n-C18:0) (periplasm) | H2O + Phosphatidylethanolamine (dioctadecanoyl, n-C18:0) => 2-Acyl-sn-glycero-3-phosphoethanolamine (n-C18:0) + H+ + Octadecanoate (n-C18:0) | periplasm | 3.1.1.32 | - | -
Phospholipase A1  phosphatidylethanolamine  n C181   periplasm | H2O + Phosphatidylethanolamine (dioctadec-11-enoyl, n-C18:1) => 2-Acyl-sn-glycero-3-phosphoethanolamine (n-C18:1) + H+ + Vaccenic acid | periplasm | - | - | -
Phospholipase A1 (phosphatidylglycerol, n-C14:0) (periplasm) | H2O + Phosphatidylglycerol (ditetradecanoyl, n-C14:0) => 2-Acyl-sn-glycero-3-phosphoglycerol (n-C14:0) + H+ + Tetradecanoate (n-C14:0) | periplasm | - | - | -

Genes: OCMEHE_02289, OCMEHE_01936, OCMEHE_02286, OCMEHE_02912, OCMEHE_00668, OCMEHE_01898, OCMEHE_02033, OCMEHE_01937, OCMEHE_01465, OCMEHE_02669, OCMEHE_01209, OCMEHE_02922, OCMEHE_03040